One subsystem of iYL1228 strain model iKP_HM1190, a genome-scale metabolic model of Klebsiella pneumoniae strain iKP_HM1190: 33 reactions and 27 genes.

1. Murein D,D-endopeptidase (murein3px4p) (periplasm)
   H2O + Two disacharide linked murein units, tripeptide crosslinked tetrapeptide (A2pm->D-ala) (middle of chain) -> Two linked disacharide tetrapeptide and tripeptide murein units (uncrosslinked, middle of chain)  (periplasm)
   Genes: KPHM_01261 or KPHM_03412 or KPHM_01117

2. Murein lytic transglycosylase (murein4p3p) (periplasm)
   Two linked disacharide tetrapeptide and tripeptide murein units (uncrosslinked, middle of chain) -> N-Acetyl-D-glucosamine(anhydrous)N-Acetylmuramyl-tripeptide + N-Acetyl-D-glucosamine(anhydrous)N-Acetylmuramyl-tetrapeptide  (periplasm)
   Genes: KPHM_00572 or KPHM_02900 or KPHM_02171 or KPHM_03230 or KPHM_05097

3. N-Acetyl-D-glucosamine(anhydrous)N-Acetylmuramyl-tripeptide amidase (periplasm)
   N-Acetyl-D-glucosamine(anhydrous)N-Acetylmuramyl-tripeptide + H2O -> L-alanine-D-glutamate-meso-2,6-diaminoheptanedioate + N-Acetyl-D-glucosamine(anhydrous)N-Acetylmuramic acid  (periplasm)
   Genes: KPHM_02674 or KPHM_03215 or KPHM_01814

4. Tripeptide (LalaDgluMdap) transport via ABC system (periplasm)
   L-alanine-D-glutamate-meso-2,6-diaminoheptanedioate [periplasm] + ATP C10H12N5O13P3 [cytosol] + H2O [cytosol] -> L-alanine-D-glutamate-meso-2,6-diaminoheptanedioate [cytosol] + ADP C10H12N5O10P2 [cytosol] + H+ [cytosol] + Phosphate [cytosol]
   Genes: KPHM_02848 and KPHM_02847 and KPHM_02238 and KPHM_02849 and KPHM_02850

5. L-alanyl-gamma-D-glutamyl-meso-diaminopimelate hydrolase
   L-alanine-D-glutamate-meso-2,6-diaminoheptanedioate + H2O -> Meso-2,6-Diaminoheptanedioate + L-alanine-D-glutamate  (cytosol)
   Genes: KPHM_02239

6. L-alanyl-gamma-glutamate epimerase, EC 5.1.1.20
   L-alanine-D-glutamate <-> L-alanine-L-glutamate  (cytosol)
   Genes: KPHM_02240

7. L-alanyl-gamma-L-glutamate peptidase, EC 3.4.13.18
   L-alanine-L-glutamate + H2O -> L-Alanine + L-Glutamate  (cytosol)
   Genes: KPHM_01309

8. UDP-N-acetylmuramate:L-alanyl-gamma-D-glutamyl-meso-diaminopimelate ligase
   L-alanine-D-glutamate-meso-2,6-diaminoheptanedioate + ATP C10H12N5O13P3 + UDP-N-acetylmuramate -> ADP C10H12N5O10P2 + H+ + Phosphate + UDP-N-acetylmuramoyl-L-alanyl-D-gamma-glutamyl-meso-2,6-diaminopimelate  (cytosol)
   Genes: KPHM_03147

9. GlcNAc-anhMurNAc transport in via proton symport (periplasm)
   N-Acetyl-D-glucosamine(anhydrous)N-Acetylmuramic acid [periplasm] + H+ [periplasm] -> N-Acetyl-D-glucosamine(anhydrous)N-Acetylmuramic acid [cytosol] + H+ [cytosol]
   Genes: KPHM_01465

10. N-Acetyl-D-glucosamine(anhydrous)N-Acetylmuramyl beta -1,4-N-acetylglucosaminidase
   N-Acetyl-D-glucosamine(anhydrous)N-Acetylmuramic acid + H2O -> N-Acetyl-D-glucosamine + 1,6-anhydrous-N-Acetylmuramate  (cytosol)
   Genes: KPHM_04371

11. N-acetylglucosamine kinase, EC 2.7.1.59
   N-Acetyl-D-glucosamine + ATP C10H12N5O13P3 -> N-Acetyl-D-glucosamine 6-phosphate + ADP C10H12N5O10P2 + H+  (cytosol)
   Genes: KPHM_04383

12. 1,6-anhydrous-N-Acetylmuramate kinase
   1,6-anhydrous-N-Acetylmuramate + ATP C10H12N5O13P3 + H2O -> N-acetylmuramate 6-phosphate + ADP C10H12N5O10P2 + H+  (cytosol)
   Genes: KPHM_00031

13. GlcNAc-anhMurNAc tripeptide transport in via proton symport (periplasm)
   N-Acetyl-D-glucosamine(anhydrous)N-Acetylmuramyl-tripeptide [periplasm] + H+ [periplasm] -> N-Acetyl-D-glucosamine(anhydrous)N-Acetylmuramyl-tripeptide [cytosol] + H+ [cytosol]
   Genes: KPHM_01465

14. N-Acetyl-D-glucosamine(anhydrous)N-Acetylmuramyl-tripeptide amidase
   N-Acetyl-D-glucosamine(anhydrous)N-Acetylmuramyl-tripeptide + H2O -> L-alanine-D-glutamate-meso-2,6-diaminoheptanedioate + N-Acetyl-D-glucosamine(anhydrous)N-Acetylmuramic acid  (cytosol)
   Genes: KPHM_00462

15. N-Acetyl-D-glucosamine(anhydrous)N-Acetylmuramyl-tripeptide beta -1,4-N-acetylglucosaminidase
   N-Acetyl-D-glucosamine(anhydrous)N-Acetylmuramyl-tripeptide + H2O -> N-Acetyl-D-glucosamine + 1,6-anhydrous-N-Acetylmuramyl-tripeptide  (cytosol)
   Genes: KPHM_04371

16. Anhydrous-N-Acetylmuramyl-tripeptide amidase
   1,6-anhydrous-N-Acetylmuramyl-tripeptide + H2O -> L-alanine-D-glutamate-meso-2,6-diaminoheptanedioate + 1,6-anhydrous-N-Acetylmuramate  (cytosol)
   Genes: KPHM_00462

17. N-Acetyl-D-glucosamine(anhydrous)N-Acetylmuramyl-tetrapeptide amidase (periplasm)
   N-Acetyl-D-glucosamine(anhydrous)N-Acetylmuramyl-tetrapeptide + H2O -> L-alanine-D-glutamate-meso-2,6-diaminoheptanedioate-D-alanine + N-Acetyl-D-glucosamine(anhydrous)N-Acetylmuramic acid  (periplasm)
   Genes: KPHM_01814 or KPHM_02674 or KPHM_03215

18. Tetrapeptide (LalaDgluMdapDala) transport via ABC system (periplasm)
   L-alanine-D-glutamate-meso-2,6-diaminoheptanedioate-D-alanine [periplasm] + ATP C10H12N5O13P3 [cytosol] + H2O [cytosol] -> L-alanine-D-glutamate-meso-2,6-diaminoheptanedioate-D-alanine [cytosol] + ADP C10H12N5O10P2 [cytosol] + H+ [cytosol] + Phosphate [cytosol]
   Genes: KPHM_02848 and KPHM_02851 and KPHM_02847 and KPHM_02849 and KPHM_02850

19. Tetrapeptide L,D-carboxypeptidase
   L-alanine-D-glutamate-meso-2,6-diaminoheptanedioate-D-alanine + H2O -> L-alanine-D-glutamate-meso-2,6-diaminoheptanedioate + D-Alanine  (cytosol)
   Genes: KPHM_02899

20. UDP-N-acetylmuramate:L-alanyl-gamma-D-glutamyl-meso-diaminopimelate-D-alanine ligase
   L-alanine-D-glutamate-meso-2,6-diaminoheptanedioate-D-alanine + ATP C10H12N5O13P3 + UDP-N-acetylmuramate -> ADP C10H12N5O10P2 + H+ + Phosphate + UDP-N-acetylmuramoyl-L-alanyl-D-gamma-glutamyl-meso-2,6-diaminopimelate-D-alanine  (cytosol)
   Genes: KPHM_03147

21. UDP-N-acetylmuramoyl-L-alanyl-D-gamma-glutamyl-meso-2,6-diaminopimelate-D-alanine L,D-carboxypeptidase
   H2O + UDP-N-acetylmuramoyl-L-alanyl-D-gamma-glutamyl-meso-2,6-diaminopimelate-D-alanine -> D-Alanine + UDP-N-acetylmuramoyl-L-alanyl-D-gamma-glutamyl-meso-2,6-diaminopimelate  (cytosol)
   Genes: KPHM_02899

22. GlcNAc-anhMurNAc tetrapeptide transport in via proton symport (periplasm)
   N-Acetyl-D-glucosamine(anhydrous)N-Acetylmuramyl-tetrapeptide [periplasm] + H+ [periplasm] -> N-Acetyl-D-glucosamine(anhydrous)N-Acetylmuramyl-tetrapeptide [cytosol] + H+ [cytosol]
   Genes: KPHM_01465

23. N-Acetyl-D-glucosamine(anhydrous)N-Acetylmuramyl-tetrapeptide amidase
   N-Acetyl-D-glucosamine(anhydrous)N-Acetylmuramyl-tetrapeptide + H2O -> L-alanine-D-glutamate-meso-2,6-diaminoheptanedioate-D-alanine + N-Acetyl-D-glucosamine(anhydrous)N-Acetylmuramic acid  (cytosol)
   Genes: KPHM_00462

24. N-Acetyl-D-glucosamine(anhydrous)N-Acetylmuramyl-tetrapeptide L,D-carboxypeptidase
   N-Acetyl-D-glucosamine(anhydrous)N-Acetylmuramyl-tetrapeptide + H2O -> D-Alanine + N-Acetyl-D-glucosamine(anhydrous)N-Acetylmuramyl-tripeptide  (cytosol)
   Genes: KPHM_02899

25. N-Acetyl-D-glucosamine(anhydrous)N-Acetylmuramyl-tetrapeptide beta -1,4-N-acetylglucosaminidase
   N-Acetyl-D-glucosamine(anhydrous)N-Acetylmuramyl-tetrapeptide + H2O -> N-Acetyl-D-glucosamine + 1,6-anhydrous-N-Acetylmuramyl-tetrapeptide  (cytosol)
   Genes: KPHM_04371

26. Anhydrous-N-Acetylmuramyl-tetrapeptide amidase
   1,6-anhydrous-N-Acetylmuramyl-tetrapeptide + H2O -> L-alanine-D-glutamate-meso-2,6-diaminoheptanedioate-D-alanine + 1,6-anhydrous-N-Acetylmuramate  (cytosol)
   Genes: KPHM_00462

27. Anhydrous-N-Acetylmuramyl-tetrapeptide L,D-carboxypeptidase
   1,6-anhydrous-N-Acetylmuramyl-tetrapeptide + H2O -> D-Alanine + 1,6-anhydrous-N-Acetylmuramyl-tripeptide  (cytosol)
   Genes: KPHM_02899

28. Murein D,D-endopeptidase (murein5px4p) (periplasm)
   H2O + Two disacharide linked murein units, pentapeptide crosslinked tetrapeptide (A2pm->D-ala) (middle of chain) -> Two linked disacharide pentapeptide and tetrapeptide murein units (uncrosslinked, middle of chain)  (periplasm)
   Genes: KPHM_01117 or KPHM_01261 or KPHM_03412

29. Murein D,D-endopeptidase (murein4px4px4p) (periplasm)
   H2O + Three disacharide linked murein units (tetrapeptide crosslinked tetrapeptide (A2pm->D-ala) & tetrapeptide corsslinked tetrapeptide (A2pm->D-ala)) (middle of chain) -> Three disacharide linked murein units (tetrapeptide crosslinked tetrapeptide (A2pm->D-ala), one uncrosslinked tetrapaptide) (middle of chain)  (periplasm)
   Genes: KPHM_01117 or KPHM_03412 or KPHM_01261

30. Murein lytic transglycosylase (murein4px4p4p) (periplasm)
   Three disacharide linked murein units (tetrapeptide crosslinked tetrapeptide (A2pm->D-ala), one uncrosslinked tetrapaptide) (middle of chain) -> N-Acetyl-D-glucosamine(anhydrous)N-Acetylmuramyl-tetrapeptide + Two disacharide linked murein units, tetrapeptide corsslinked tetrapeptide (A2pm->D-ala) (middle of chain)  (periplasm)
   Genes: KPHM_03230 or KPHM_02171 or KPHM_02900 or KPHM_00572 or KPHM_05097

31. Murein D,D-endopeptidase (murein4px4p) (periplasm)
   H2O + Two disacharide linked murein units, tetrapeptide corsslinked tetrapeptide (A2pm->D-ala) (middle of chain) -> Two linked disacharide tetrapeptide murein units (uncrosslinked, middle of chain)  (periplasm)
   Genes: KPHM_03412 or KPHM_01261 or KPHM_01117

32. Murein lytic transglycosylase (murein4p4p) (periplasm)
   Two linked disacharide tetrapeptide murein units (uncrosslinked, middle of chain) -> 2 N-Acetyl-D-glucosamine(anhydrous)N-Acetylmuramyl-tetrapeptide  (periplasm)
   Genes: KPHM_00572 or KPHM_02900 or KPHM_02171 or KPHM_05097 or KPHM_03230

33. Murein lytic transglycosylase (murein3p3p) (periplasm)
   Two linked disacharide tripeptide murein units (uncrosslinked, middle of chain) -> 2 N-Acetyl-D-glucosamine(anhydrous)N-Acetylmuramyl-tripeptide  (periplasm)
   Genes: KPHM_02900 or KPHM_05097 or KPHM_02171 or KPHM_03230 or KPHM_00572

Subsystem: Murein Recycling